A KEGG organism pathway
Organism: Sphingopyxis sp. 113P3 (Prokaryotes > Bacteria > Alphaproteobacteria > Sphingopyxis)
The steps and any description are KEGG's general ones. This genome's genes are matched to them by orthology.

Reactions:
  Daidzin => Daidzein. Daidzin + H2O <=> Daidzein + beta-D-Glucose (R13051, EC 3.2.1.21). Catalysed by beta-glucosidase: LH20_06945; beta-glucosidase: LH20_06965.
  Genistin => Genistein. Genistin + H2O <=> Genistein + beta-D-Glucose (R13052, EC 3.2.1.21). Catalysed by beta-glucosidase: LH20_06945; beta-glucosidase: LH20_06965.
  Isoquercitrin => Quercetin. Isoquercitrin + H2O <=> Quercetin + beta-D-Glucose (R13065, EC 3.2.1.21). Catalysed by beta-glucosidase: LH20_06945; beta-glucosidase: LH20_06965.
  Naringenin 7-O-beta-D-glucoside => Naringenin. Naringenin 7-O-beta-D-glucoside + H2O <=> Naringenin + beta-D-Glucose (R13081, EC 3.2.1.21). Catalysed by beta-glucosidase: LH20_06945; beta-glucosidase: LH20_06965.

The pathway described above: Degradation of flavonoids - Sphingopyxis sp. 113P3
KEGG pathway sphp00946
Class: Metabolism > Biosynthesis of other secondary metabolites
